cerevisiaeMod3accoa (notblank/Sacaromises-B-and-C): genome-scale metabolic model of Saccharomyces cerevisiae S288C
File cerevisiaeMod3accoa.xml in the GitHub repository notblank/Sacaromises-B-and-C.

The model has 1586 reactions, 1231 metabolites and 912 genes. Metabolites by compartment: cytosol 637, mitochondria 241, extracellular space 164, peroxisome/glyoxysome 80, nucleus 40, endoplasmic reticulum 28, vacuole 24, golgi apparatus 17.
The model file names no subsystems; reactions are grouped by the subsystem or pathway that their identifiers have in BiGG, VMH, KEGG or MetaCyc, so a group may be only a fragment of its pathway.

Subsystems (reactions, genes):
- Exchange and demand reactions: 165, 0
- Transport, extracellular: 129, 94
- Transport, Mitochondrial: 119, 21
- Nucleotide Salvage Pathway: 94, 39
- Sphingolipid metabolism: 63, 21
- Cofactor and Prosthetic Group Biosynthesis: 63, 50
- Transport, Peroxisomal: 43, 4
- Alternate Carbon Metabolism: 39, 58
- Arginine and proline metabolism: 39, 28
- Fatty Acid Degradation: 35, 10
- Phospholipid Biosynthesis: 34, 32
- tRNA charging: 33, 35
- Sterol Metabolism: 33, 22
- Transport: 30, 29
- Purine and Pyrimidine Biosynthesis: 29, 31
- Tyrosine, Tryptophan, and Phenylalanine Metabolism: 29, 27
- Transport, Nuclear: 28, 0
- Fatty Acid Metabolism: 27, 22
- Complex Alcohol Metabolism: 26, 18
- Transport, Vacuolar: 26, 10
- Fatty acid biosynthesis: 24, 12
- Valine, leucine, and isoleucine metabolism: 20, 12
- Folate Metabolism: 20, 17
- Threonine and Lysine Metabolism: 19, 14
- Pyruvate metabolism: 19, 23
- Citric Acid Cycle: 18, 26
- Glycolysis / Gluconeogenesis: 17, 31
- Transport, Endoplasmic Reticular: 16, 0
- Methionine Metabolism: 16, 15
- Oxidative Phosphorylation: 13, 73
- Histidine metabolism: 12, 14
- Glutamate metabolism: 12, 15
- Pentose phosphate pathway: 12, 17
- Glycine and Serine Metabolism: 11, 14
- Tryptophan metabolism: 10, 9
- Pantothenate and CoA biosynthesis: 10, 7
- NAD Biosynthesis: 10, 9
- Quinone Biosynthesis: 9, 9
- Anaplerotic Reactions: 9, 9
- Thiamine metabolism: 9, 2
- Cell Envelope Biosynthesis: 9, 9
- Glycerolipid metabolism: 8, 13
- Galactose metabolism: 8, 4
- Other Amino Acid Metabolism: 7, 9
- Cysteine Metabolism: 7, 9
- Glycine, serine and threonine metabolism: 7, 6
- Glycoprotein Metabolism: 7, 16
- Sterol Biosynthesis: 7, 5
- Inositol phosphate metabolism: 7, 3
- Reactions with no subsystem: 6, 9
- Tyrosine metabolism: 6, 2
- Riboflavin metabolism: 6, 6
- Alanine and Aspartate Metabolism: 6, 7
- Glycerophospholipid metabolism: 6, 6
- Transport, Golgi Apparatus: 6, 2
- Fatty acid elongation: 6, 4
- Fructose and mannose metabolism: 6, 7
- Phospholipid Metabolism: 6, 6
- Ubiquinone Biosynthesis: 5, 0
- Methylglyoxal Metabolism: 5, 4
- Urea cycle/amino group metabolism: 5, 5
- Nucleotides: 5, 6
- Nitrogen metabolism: 5, 6
- Cholesterol metabolism: 5, 5
- Heme Biosynthesis: 4, 2
- Membrane Lipid Metabolism: 4, 4
- Fatty acid activation: 4, 3
- NAD Metabolism: 4, 2
- Starch and sucrose metabolism: 3, 10
- Purine metabolism: 3, 3
- Porphyrin and chlorophyll metabolism: 3, 5
- Aminosugars metabolism: 2, 2
- Arabinose Metabolism: 2, 2
- Pentose and glucuronate interconversions: 2, 2
- Biomass and maintenance functions: 2, 0
- Butanoate metabolism: 2, 1
- Proline Metabolism: 2, 1
- GlycolysisGluconeogenesis: 2, 4
- Glutathione metabolism: 2, 6
- Propanoate metabolism: 1, 0
- Transport of unknown mechanism: 1, 0
- Lysine metabolism: 1, 0
- Fatty acid synthesis: 1, 1
- IMP Biosynthesis: 1, 1
- Asparagine metabolism: 1, 4
- Biotin metabolism: 1, 1
- Steroid biosynthesis: 1, 1
- ROS Detoxification: 1, 1
- Carnitine shuttle: 1, 2
- Nucleotide Metabolism: 1, 2
- Pyrimidine metabolism: 1, 1
- Methane metabolism: 1, 3
- Terpenoid backbone biosynthesis: 1, 0
- --: 1, 0
- C5-Branched dibasic acid metabolism: 1, 2
- Nicotinate and nicotinamide metabolism: 1, 1
- TCA cycle: 1, 2
- Aromatic Compounds Degradation, Phenylacetyl CoA Catabolom: 1, 4
- Vitamin B6 metabolism: 1, 1
- Pyridoxine Metabolism: 1, 1
- D-Alanine metabolism: 1, 0
- Cofactor and Prosthetic Group Metabolism: 1, 3
- Xylose Metabolism: 1, 1

Biomass reaction Biomass SC5 notrace: 1.1348 1 3 beta D Glucan + 0.4588 L-Alanine + 0.046 AMP + 0.1607 L-Arginine + 0.1017 L-Asparagine + 0.2975 L-Aspartate + 59.276 ATP + 0.0447 CMP + 0.0066 L-Cysteine + 0.0036 DAMP + 0.0024 DCMP + 0.0024 DGMP + 0.0036 DTMP + 0.0007 Ergosterol + 0.1054 L-Glutamine + 0.3018 L-Glutamate + 0.2904 Glycine + 0.5185 Glycogen + 0.046 GMP + 59.276 H2O + 0.0663 L-Histidine + 0.1927 L-Isoleucine + 0.2964 L-Leucine + 0.2862 L-Lysine + 0.8079 Mannan + 0.0507 L-Methionine + 6e-06 Phosphatidate yeast specific + 6e-05 Phosphatidylcholine yeast specific + 4.5e-05 Phosphatidylethanolamine yeast specific + 0.1339 L-Phenylalanine + 0.1647 L-Proline + 1.7e-05 Phosphatidylserine yeast specific + 5.3e-05 Phosphatidyl 1D myo inositol yeast specific + 0.00099 Riboflavin + 0.1854 L-Serine + 0.02 Sulfate + 0.1914 L-Threonine + 0.0234 Trehalose + 6.6e-05 Triglyceride yeast specific + 0.0284 L-Tryptophan + 0.102 L-Tyrosine + 0.0599 UMP + 0.2646 L-Valine + 0.0015 Zymosterol => 59.276 ADP + 58.7 H+ + 59.305 Phosphate